One subsystem of 1504823.0 (lanl/friendlyNets), a genome-scale metabolic model of bacterium LF-3: 6 reactions and 5 genes.
The model file names no subsystems; reactions are grouped by the subsystem or pathway that their identifiers have in BiGG, VMH, KEGG or MetaCyc, so a group may be only a fragment of its pathway.

1. RXN-11482, EC 1.3.1.10
   Enoylpimeloyl-ACP-methyl-esters + NADPH + H+ <-> O-[S-(6-methoxycarbonylhexanoyl)pantetheine-4'-phosphoryl]-L-serine(1-) residue + NADP  (cytosol)
   Genes: MDA1353948.1

2. RXN-11478, EC 1.3.1.10
   Enoylglutaryl-ACP-methyl-esters + NADPH + H+ <-> Glutaryl-ACP-methyl-esters + NADP  (cytosol)
   Genes: MDA1353948.1

3. 3-oxo-glutaryl-[acp] methyl ester synthase
   Malonyl-acp-methyl-ester + Malonyl-acyl-carrierprotein- <-> CO2 + ACP + 3-Ketoglutaryl-ACP-methyl-ester  (cytosol)
   Genes: MDA1354433.1 or MDA1352848.1

4. 3-oxo-glutaryl-[acp] methyl ester reductase, EC 1.1.1.100
   3-Ketoglutaryl-ACP-methyl-ester + NADPH + H+ <-> 3-Hydroxyglutaryl-ACP-methyl-ester + NADP  (cytosol)
   Genes: MDA1352850.1

5. 3-oxo-pimeloyl-[acp] methyl ester reductase, EC 1.1.1.100
   3-Ketopimeloyl-ACP-methyl-esters + NADPH + H+ <-> 3-hydroxypimeloyl-ACP-methyl-esters + NADP  (cytosol)
   Genes: MDA1352850.1

6. biotin synthase, EC 2.8.1.6
   2 S-Adenosyl-L-methionine + L-Cysteine + Dethiobiotin -> L-Alanine + 2 L-Methionine + BIOT + 2 5'-Deoxyadenosine  (cytosol)
   Genes: MDA1354129.1

Subsystem: biotin biosynthesis I